Transport, Outer Membrane Porin in an organism or community that the file does not name (part 2 of 2)
Subsystem of P2_D12 (Mvgnu/glyclact), a genome-scale metabolic model of an organism or community that the file does not name. It holds 278 reactions and 13 genes.
The model file names no subsystems; reactions are grouped by the subsystem or pathway that their identifiers have in BiGG, VMH, KEGG or MetaCyc, so a group may be only a fragment of its pathway.

139. Glycerol-3-phosphate transport via diffusion (extracellular to periplasm) (GLYC3Ptex)
   Glycerol 3-phosphate [extracellular space] ⇌ Glycerol 3-phosphate [periplasm]
   Genes: JOLBCOOK_00691 or JOLBCOOK_00818 or JOLBCOOK_01977 or JOLBCOOK_02821 or JOLBCOOK_03439

140. D-glycerate transport via diffusion (extracellular to periplasm) (GLYCAtex)
   (R)-Glycerate [extracellular space] ⇌ (R)-Glycerate [periplasm]
   Genes: JOLBCOOK_00691 or JOLBCOOK_00818 or JOLBCOOK_01977 or JOLBCOOK_02821 or JOLBCOOK_03439

141. Glycolate transport via diffusion (extracellular to periplasm) (GLYCLTtex)
   Glycolate [extracellular space] ⇌ Glycolate [periplasm]
   Genes: JOLBCOOK_00691 or JOLBCOOK_00818 or JOLBCOOK_01977 or JOLBCOOK_02821 or JOLBCOOK_03439

142. Glycerol transport via diffusion (extracellular to periplasm) (GLYCtex)
   Glycerol [extracellular space] ⇌ Glycerol [periplasm]
   Genes: JOLBCOOK_00097 or JOLBCOOK_00691 or JOLBCOOK_00818 or JOLBCOOK_01977 or JOLBCOOK_02427 or JOLBCOOK_02821 or JOLBCOOK_03439 or JOLBCOOK_04245

143. Glycine transport via diffusion (extracellular to periplasm) (GLYtex)
   Glycine [extracellular space] ⇌ Glycine [periplasm]
   Genes: JOLBCOOK_00691 or JOLBCOOK_00818 or JOLBCOOK_01977 or JOLBCOOK_02821 or JOLBCOOK_03439

144. GMP transport via diffusion (extracellular to periplasm) (GMPtex)
   GMP [extracellular space] ⇌ GMP [periplasm]
   Genes: JOLBCOOK_00691 or JOLBCOOK_00818 or JOLBCOOK_01977 or JOLBCOOK_02821 or JOLBCOOK_03439

145. Guanosine transport via diffusion (extracellular to periplasm) (GSNtex)
   Guanosine [extracellular space] ⇌ Guanosine [periplasm]
   Genes: JOLBCOOK_00691 or JOLBCOOK_00818 or JOLBCOOK_01977 or JOLBCOOK_02821 or JOLBCOOK_03439

146. Glutathione transport via diffusion (extracellular to periplasm) (GTHRDtex)
   Reduced glutathione [extracellular space] ⇌ Reduced glutathione [periplasm]
   Genes: JOLBCOOK_00691 or JOLBCOOK_00818 or JOLBCOOK_01977 or JOLBCOOK_02821 or JOLBCOOK_03439

147. GTP transport via diffusion (extracellular to periplasm) (GTPtex)
   GTP [extracellular space] ⇌ GTP [periplasm]
   Genes: JOLBCOOK_00691 or JOLBCOOK_00818 or JOLBCOOK_01977 or JOLBCOOK_02821 or JOLBCOOK_03439

148. Hydrogen peroxide transport via diffusion (external) (H2O2tex)
   Hydrogen peroxide [extracellular space] ⇌ Hydrogen peroxide [periplasm]
   Genes: JOLBCOOK_00691 or JOLBCOOK_00818 or JOLBCOOK_01977 or JOLBCOOK_02821 or JOLBCOOK_03439 (can also be spontaneous)

149. H2O transport via diffusion (extracellular to periplasm) (H2Otex)
   H2O [extracellular space] ⇌ H2O [periplasm]
   Genes: JOLBCOOK_00691 or JOLBCOOK_00818 or JOLBCOOK_01977 or JOLBCOOK_02427 or JOLBCOOK_02821 or JOLBCOOK_02951 or JOLBCOOK_03439 or JOLBCOOK_04245 (can also be spontaneous)

150. H2s transport via diffusion (extracellular to periplasm) (H2Stex)
   Hydrogen sulfide [extracellular space] ⇌ Hydrogen sulfide [periplasm]
   Genes: JOLBCOOK_00691 or JOLBCOOK_00818 or JOLBCOOK_01977 or JOLBCOOK_02821 or JOLBCOOK_03439

151. Hydrogen transport via diffusion (extracellular to periplasm) (H2tex)
   Hydrogen [extracellular space] ⇌ Hydrogen [periplasm]
   Genes: JOLBCOOK_00691 or JOLBCOOK_00818 or JOLBCOOK_01977 or JOLBCOOK_02427 or JOLBCOOK_02821 or JOLBCOOK_03439 or JOLBCOOK_04245

152. 3-hydroxycinnamic acid transport via diffusion (extracellular to periplasm) (HCINNMtex)
   3-hydroxycinnamic acid [extracellular space] ⇌ 3-hydroxycinnamic acid [periplasm]
   Genes: JOLBCOOK_00691 or JOLBCOOK_00818 or JOLBCOOK_01977 or JOLBCOOK_02821 or JOLBCOOK_03439

153. Mercury (Hg+2) transport via diffusion (extracellular to periplasm) (HG2tex)
   Mercury charged 2 [extracellular space] ⇌ Mercury charged 2 [periplasm]
   Genes: JOLBCOOK_00691 or JOLBCOOK_00818 or JOLBCOOK_01977 or JOLBCOOK_02821 or JOLBCOOK_03439

154. L-histidine transport via diffusion (extracellular to periplasm) (HIStex)
   L-Histidine [extracellular space] ⇌ L-Histidine [periplasm]
   Genes: JOLBCOOK_00691 or JOLBCOOK_00818 or JOLBCOOK_01977 or JOLBCOOK_02821 or JOLBCOOK_03439

155. L-homoserine transport via diffusion (extracellular to periplasm) (HOMtex)
   L-Homoserine [extracellular space] ⇌ L-Homoserine [periplasm]
   Genes: JOLBCOOK_00691 or JOLBCOOK_00818 or JOLBCOOK_01977 or JOLBCOOK_02821 or JOLBCOOK_03439

156. 3-(3-hydroxyphenyl)propionate transport via diffusion (extracellular to periplasm) (HPPPNtex)
   3-(3-hydroxy-phenyl)propionate [extracellular space] ⇌ 3-(3-hydroxy-phenyl)propionate [periplasm]
   Genes: JOLBCOOK_00691 or JOLBCOOK_00818 or JOLBCOOK_01977 or JOLBCOOK_02821 or JOLBCOOK_03439

157. Hexanoate transport via diffusion (extracellular to periplasm) (HXAtex)
   Hexanoate (n-C6:0) [extracellular space] ⇌ Hexanoate (n-C6:0) [periplasm]
   Genes: JOLBCOOK_00691 or JOLBCOOK_00818 or JOLBCOOK_01977 or JOLBCOOK_02821 or JOLBCOOK_03439

158. Hypoxanthine transport via diffusion (extracellular to periplasm) (HYXNtex)
   Hypoxanthine [extracellular space] ⇌ Hypoxanthine [periplasm]
   Genes: JOLBCOOK_00691 or JOLBCOOK_00818 or JOLBCOOK_01977 or JOLBCOOK_02427 or JOLBCOOK_02821 or JOLBCOOK_03439 or JOLBCOOK_04245

159. Proton transport via diffusion (extracellular to periplasm) (Htex)
   H+ [extracellular space] ⇌ H+ [periplasm]
   Genes: JOLBCOOK_00691 or JOLBCOOK_00818 or JOLBCOOK_01977 or JOLBCOOK_02427 or JOLBCOOK_02821 or JOLBCOOK_03439 or JOLBCOOK_04245

160. Citrate transport via diffusion extracellular to periplasm (ICITtex)
   Isocitrate [extracellular space] ⇌ Isocitrate [periplasm]
   Genes: JOLBCOOK_00818 or JOLBCOOK_01977 or JOLBCOOK_02821 or JOLBCOOK_03439

161. L-idonate transport via diffusion (extracellular to periplasm) (IDONtex)
   L-Idonate [extracellular space] ⇌ L-Idonate [periplasm]
   Genes: JOLBCOOK_00691 or JOLBCOOK_00818 or JOLBCOOK_01977 or JOLBCOOK_02821 or JOLBCOOK_03439

162. L-isoleucine transport via diffusion (extracellular to periplasm) (ILEtex)
   L-Isoleucine [extracellular space] ⇌ L-Isoleucine [periplasm]
   Genes: JOLBCOOK_00691 or JOLBCOOK_00818 or JOLBCOOK_01977 or JOLBCOOK_02427 or JOLBCOOK_02821 or JOLBCOOK_03439 or JOLBCOOK_04245

163. IMP transport via diffusion (extracellular to periplasm) (IMPtex)
   IMP [extracellular space] ⇌ IMP [periplasm]
   Genes: JOLBCOOK_00691 or JOLBCOOK_00818 or JOLBCOOK_01977 or JOLBCOOK_02821 or JOLBCOOK_03439

164. Indole transport via diffusion (extracellular to periplasm) (INDOLEtex)
   Indole [extracellular space] ⇌ Indole [periplasm]
   Genes: JOLBCOOK_00691 or JOLBCOOK_00818 or JOLBCOOK_01977 or JOLBCOOK_02821 or JOLBCOOK_03439

165. Inositol transport via diffusion (extracellular to periplasm) (INSTtex)
   Myo-Inositol [extracellular space] ⇌ Myo-Inositol [periplasm]
   Genes: JOLBCOOK_00691 or JOLBCOOK_00818 or JOLBCOOK_01977 or JOLBCOOK_02821 or JOLBCOOK_03439

166. Isethionate transport via diffusion (extracellular to periplasm) (ISETACtex)
   Isethionic acid [extracellular space] ⇌ Isethionic acid [periplasm]
   Genes: JOLBCOOK_00691 or JOLBCOOK_00818 or JOLBCOOK_01977 or JOLBCOOK_02427 or JOLBCOOK_02821 or JOLBCOOK_03439 or JOLBCOOK_04245

167. Potassium transport via diffusion (extracellular to periplasm) (Ktex)
   Potassium [extracellular space] ⇌ Potassium [periplasm]
   Genes: JOLBCOOK_00691 or JOLBCOOK_00818 or JOLBCOOK_01977 or JOLBCOOK_02427 or JOLBCOOK_02821 or JOLBCOOK_03439 or JOLBCOOK_04245

168. L-alanyl-D-glutamate transport via diffusion (extracellular to periplasm) (LALADGLUtex)
   L-alanine-D-glutamate [extracellular space] ⇌ L-alanine-D-glutamate [periplasm]
   Genes: JOLBCOOK_00691 or JOLBCOOK_00818 or JOLBCOOK_01977 or JOLBCOOK_02821 or JOLBCOOK_03439

169. L-alanyl-L-glutamate transport via diffusion (extracellular to periplasm) (LALALGLUtex)
   L-alanine-L-glutamate [extracellular space] ⇌ L-alanine-L-glutamate [periplasm]
   Genes: JOLBCOOK_00691 or JOLBCOOK_00818 or JOLBCOOK_01977 or JOLBCOOK_02821 or JOLBCOOK_03439

170. Lactose transport via diffusion (extracellular to periplasm) (LCTStex)
   Lactose [extracellular space] ⇌ Lactose [periplasm]
   Genes: JOLBCOOK_00691 or JOLBCOOK_00818 or JOLBCOOK_01977 or JOLBCOOK_02821 or JOLBCOOK_03439

171. L-leucine transport via diffusion (extracellular to periplasm) (LEUtex)
   L-Leucine [extracellular space] ⇌ L-Leucine [periplasm]
   Genes: JOLBCOOK_00691 or JOLBCOOK_00818 or JOLBCOOK_01977 or JOLBCOOK_02427 or JOLBCOOK_02821 or JOLBCOOK_03439 or JOLBCOOK_04245

172. Lipoate transport via diffusion (extracellular to periplasm) (LIPOtex)
   Lipoate [extracellular space] ⇌ Lipoate [periplasm]
   Genes: JOLBCOOK_00691 or JOLBCOOK_00818 or JOLBCOOK_01977 or JOLBCOOK_02821 or JOLBCOOK_03439

173. L-lysine transport via diffusion (extracellular to periplasm) (LYStex)
   L-Lysine [extracellular space] ⇌ L-Lysine [periplasm]
   Genes: JOLBCOOK_00691 or JOLBCOOK_00818 or JOLBCOOK_01977 or JOLBCOOK_02427 or JOLBCOOK_02821 or JOLBCOOK_03439 or JOLBCOOK_04245

174. L-Lyxose transport via diffusion (extracellular to periplasm) (LYXtex)
   L-Lyxose [extracellular space] ⇌ L-Lyxose [periplasm]
   Genes: JOLBCOOK_00691 or JOLBCOOK_00818 or JOLBCOOK_01977 or JOLBCOOK_02821 or JOLBCOOK_03439

175. L-lactate transport via diffusion (extracellular to periplasm) (L_LACtex)
   L-Lactate [extracellular space] ⇌ L-Lactate [periplasm]
   Genes: JOLBCOOK_00691 or JOLBCOOK_00818 or JOLBCOOK_01977 or JOLBCOOK_02821 or JOLBCOOK_03439

176. D-Malate transport via diffusion (extracellular to periplasm) (MALDtex)
   D-Malate [extracellular space] ⇌ D-Malate [periplasm]
   Genes: JOLBCOOK_00691 or JOLBCOOK_00818 or JOLBCOOK_01977 or JOLBCOOK_02821 or JOLBCOOK_03439

177. Malate transport via diffusion (extracellular to periplasm) (MALtex)
   L-Malate [extracellular space] ⇌ L-Malate [periplasm]
   Genes: JOLBCOOK_00691 or JOLBCOOK_00818 or JOLBCOOK_01977 or JOLBCOOK_02821 or JOLBCOOK_03439

178. Mannose 6-phosphate transport via diffusion (extracellular to periplasm) (MAN6Ptex)
   D-Mannose 6-phosphate [extracellular space] ⇌ D-Mannose 6-phosphate [periplasm]
   Genes: JOLBCOOK_00691 or JOLBCOOK_00818 or JOLBCOOK_01977 or JOLBCOOK_02821 or JOLBCOOK_03439

179. 2-O-alpha-mannosyl-D-glycerate transport via diffusion (extracellular to periplasm) (MANGLYCtex)
   2(alpha-D-Mannosyl)-D-glycerate [extracellular space] ⇌ 2(alpha-D-Mannosyl)-D-glycerate [periplasm]
   Genes: JOLBCOOK_00691 or JOLBCOOK_00818 or JOLBCOOK_01977 or JOLBCOOK_02821 or JOLBCOOK_03439

180. D-mannose transport via diffusion (extracellular to periplasm) (MANtex)
   D-Mannose [extracellular space] ⇌ D-Mannose [periplasm]
   Genes: JOLBCOOK_00691 or JOLBCOOK_00818 or JOLBCOOK_01977 or JOLBCOOK_02821 or JOLBCOOK_03439

181. Melibiose transport via diffusion (extracellular to periplasm) (MELIBtex)
   Melibiose [extracellular space] ⇌ Melibiose [periplasm]
   Genes: JOLBCOOK_00691 or JOLBCOOK_00818 or JOLBCOOK_01977 or JOLBCOOK_02821 or JOLBCOOK_03439

182. Methanol transport via diffusion (extracellular to periplasm) (MEOHtex)
   Methanol [extracellular space] ⇌ Methanol [periplasm]
   Genes: JOLBCOOK_00691 or JOLBCOOK_00818 or JOLBCOOK_01977 or JOLBCOOK_02427 or JOLBCOOK_02821 or JOLBCOOK_03439 or JOLBCOOK_04245 (can also be spontaneous)

183. D-methionine transport via diffusion (extracellular to periplasm) (METDtex)
   D-Methionine [extracellular space] ⇌ D-Methionine [periplasm]
   Genes: JOLBCOOK_00691 or JOLBCOOK_00818 or JOLBCOOK_01977 or JOLBCOOK_02821 or JOLBCOOK_03439

184. L-methionine S-oxide diffusion (extracellular) (METSOX1tex)
   L-Methionine Sulfoxide [extracellular space] ⇌ L-Methionine Sulfoxide [periplasm]
   Genes: JOLBCOOK_00691 or JOLBCOOK_00818 or JOLBCOOK_01977 or JOLBCOOK_02821 or JOLBCOOK_03439

185. L-methionine R-oxide diffusion (extracellular) (METSOX2tex)
   L-methionine-R-sulfoxide [extracellular space] ⇌ L-methionine-R-sulfoxide [periplasm]
   Genes: JOLBCOOK_00691 or JOLBCOOK_00818 or JOLBCOOK_01977 or JOLBCOOK_02821 or JOLBCOOK_03439

186. L-methionine transport via diffusion (extracellular to periplasm) (METtex)
   L-Methionine [extracellular space] ⇌ L-Methionine [periplasm]
   Genes: JOLBCOOK_00691 or JOLBCOOK_00818 or JOLBCOOK_01977 or JOLBCOOK_02821 or JOLBCOOK_03439

187. Magnesium (Mg+2) transport via diffusion (extracellular to periplasm) (MG2tex)
   Magnesium [extracellular space] ⇌ Magnesium [periplasm]
   Genes: JOLBCOOK_00691 or JOLBCOOK_00818 or JOLBCOOK_01977 or JOLBCOOK_02427 or JOLBCOOK_02821 or JOLBCOOK_03439 or JOLBCOOK_04245

188. S-methyl-L-methionine transport via diffusion (extracellular to periplasm) (MMETtex)
   S-Methyl-L-methionine [extracellular space] ⇌ S-Methyl-L-methionine [periplasm]
   Genes: JOLBCOOK_00691 or JOLBCOOK_00818 or JOLBCOOK_01977 or JOLBCOOK_02821 or JOLBCOOK_03439

189. Mannitol transport via diffusion (extracellular to periplasm) (MNLtex)
   D-Mannitol [extracellular space] ⇌ D-Mannitol [periplasm]
   Genes: JOLBCOOK_00691 or JOLBCOOK_00818 or JOLBCOOK_01977 or JOLBCOOK_02821 or JOLBCOOK_03439

190. Manganese (Mn+2) transport via diffusion (extracellular to periplasm) (MNtex)
   Manganese [extracellular space] ⇌ Manganese [periplasm]
   Genes: JOLBCOOK_00691 or JOLBCOOK_00818 or JOLBCOOK_01977 or JOLBCOOK_02427 or JOLBCOOK_02821 or JOLBCOOK_03439 or JOLBCOOK_04245

191. Molybdate transport via diffusion (extracellular to periplasm) (MOBDtex)
   Molybdate [extracellular space] ⇌ Molybdate [periplasm]
   Genes: JOLBCOOK_00691 or JOLBCOOK_00818 or JOLBCOOK_01977 or JOLBCOOK_02427 or JOLBCOOK_02821 or JOLBCOOK_03439 or JOLBCOOK_04245

192. Methanesulfonate transport via diffusion (extracellular to periplasm) (MSO3tex)
   Methanesulfonate [extracellular space] ⇌ Methanesulfonate [periplasm]
   Genes: JOLBCOOK_00691 or JOLBCOOK_00818 or JOLBCOOK_01977 or JOLBCOOK_02427 or JOLBCOOK_02821 or JOLBCOOK_03439 or JOLBCOOK_04245

193. Nitrious oxide transport via diffusion (extracellular to periplasm) (N2Otex)
   Nitrous oxide [extracellular space] ⇌ Nitrous oxide [periplasm]
   Genes: JOLBCOOK_00691 or JOLBCOOK_00818 or JOLBCOOK_01977 or JOLBCOOK_02821 or JOLBCOOK_03439

194. Nicotinic acid transport via diffusion (extracellular to periplasm) (NACtex)
   Nicotinate [extracellular space] ⇌ Nicotinate [periplasm]
   Genes: JOLBCOOK_00691 or JOLBCOOK_00818 or JOLBCOOK_01977 or JOLBCOOK_02821 or JOLBCOOK_03439

195. Sodium transport via diffusion (extracellular to periplasm) (NAtex)
   Sodium [extracellular space] ⇌ Sodium [periplasm]
   Genes: JOLBCOOK_00691 or JOLBCOOK_00818 or JOLBCOOK_01977 or JOLBCOOK_02427 or JOLBCOOK_02821 or JOLBCOOK_03439 or JOLBCOOK_04245

196. Ammonia transport via diffusion (extracellular to periplasm) (NH4tex)
   Ammonium [extracellular space] ⇌ Ammonium [periplasm]
   Genes: JOLBCOOK_00691 or JOLBCOOK_00818 or JOLBCOOK_01977 or JOLBCOOK_02427 or JOLBCOOK_02821 or JOLBCOOK_03439 or JOLBCOOK_04245 (can also be spontaneous)

197. Nickel transport via diffusion (extracellular to periplasm) (NI2tex)
   Nickel [extracellular space] ⇌ Nickel [periplasm]
   Genes: JOLBCOOK_00691 or JOLBCOOK_00818 or JOLBCOOK_01977 or JOLBCOOK_02427 or JOLBCOOK_02821 or JOLBCOOK_03439 or JOLBCOOK_04245

198. NMN transport via diffusion (extracellular to periplasm) (NMNtex)
   NMN [extracellular space] ⇌ NMN [periplasm]
   Genes: JOLBCOOK_00691 or JOLBCOOK_00818 or JOLBCOOK_01977 or JOLBCOOK_02821 or JOLBCOOK_03439

199. Nitrite transport via diffusion (extracellular to periplasm) (NO2tex)
   Nitrite [extracellular space] ⇌ Nitrite [periplasm]
   Genes: JOLBCOOK_00691 or JOLBCOOK_00818 or JOLBCOOK_01977 or JOLBCOOK_02427 or JOLBCOOK_02821 or JOLBCOOK_03439 or JOLBCOOK_04245

200. Nitrate transport via diffusion (extracellular to periplasm) (NO3tex)
   Nitrate [extracellular space] ⇌ Nitrate [periplasm]
   Genes: JOLBCOOK_00691 or JOLBCOOK_00818 or JOLBCOOK_01977 or JOLBCOOK_02427 or JOLBCOOK_02821 or JOLBCOOK_03439 or JOLBCOOK_04245

201. Nitric oxide transport via diffusion (extracellular to periplasm) (NOtex)
   Nitric oxide [extracellular space] ⇌ Nitric oxide [periplasm]
   Genes: JOLBCOOK_00691 or JOLBCOOK_00818 or JOLBCOOK_01977 or JOLBCOOK_02821 or JOLBCOOK_03439

202. Superoxide anion transport via diffusion (extracellular to periplasm) (O2Stex)
   Superoxide anion [extracellular space] ⇌ Superoxide anion [periplasm]
   Genes: JOLBCOOK_00691 or JOLBCOOK_00818 or JOLBCOOK_01977 or JOLBCOOK_02821 or JOLBCOOK_03439

203. Oxygen transport via diffusion (extracellular to periplasm) (O2tex)
   O2 [extracellular space] ⇌ O2 [periplasm]
   Genes: JOLBCOOK_00691 or JOLBCOOK_00818 or JOLBCOOK_01977 or JOLBCOOK_02821 or JOLBCOOK_03439 (can also be spontaneous)

204. Oxaloacetate transport via diffusion extracellular to periplasm (OAAtex), EC 5.3.2.2
   Oxaloacetate [extracellular space] ⇌ Oxaloacetate [periplasm]
   Genes: JOLBCOOK_00818 or JOLBCOOK_01977 or JOLBCOOK_02821 or JOLBCOOK_03439

205. Octanoate transport via diffusion (extracellular to periplasm) (OCTAtex)
   Octanoate (n-C8:0) [extracellular space] ⇌ Octanoate (n-C8:0) [periplasm]
   Genes: JOLBCOOK_00691 or JOLBCOOK_00818 or JOLBCOOK_01977 or JOLBCOOK_02821 or JOLBCOOK_03439

206. Ornithine transport via diffusion (extracellular to periplasm) (ORNtex)
   Ornithine [extracellular space] ⇌ Ornithine [periplasm]
   Genes: JOLBCOOK_00691 or JOLBCOOK_00818 or JOLBCOOK_01977 or JOLBCOOK_02821 or JOLBCOOK_03439

207. Orotate transport via diffusion (extracellular to periplasm) (OROTtex)
   Orotate [extracellular space] ⇌ Orotate [periplasm]
   Genes: JOLBCOOK_00691 or JOLBCOOK_00818 or JOLBCOOK_01977 or JOLBCOOK_02821 or JOLBCOOK_03439

208. Phenethylacetaldehyde transport via diffusion (extracellular to periplasm) (PACALDtex)
   Phenylacetaldehyde [extracellular space] ⇌ Phenylacetaldehyde [periplasm]
   Genes: JOLBCOOK_00691 or JOLBCOOK_00818 or JOLBCOOK_01977 or JOLBCOOK_02821 or JOLBCOOK_03439

209. Phenethylamine transport via diffusion (extracellular to periplasm) (PEAMNtex)
   Phenethylamine [extracellular space] ⇌ Phenethylamine [periplasm]
   Genes: JOLBCOOK_00691 or JOLBCOOK_00818 or JOLBCOOK_01977 or JOLBCOOK_02821 or JOLBCOOK_03439

210. Phosphoenolpyruvate transport via diffusion extracellular to periplasm (PEPtex)
   Phosphoenolpyruvate [extracellular space] ⇌ Phosphoenolpyruvate [periplasm]
   Genes: JOLBCOOK_00818 or JOLBCOOK_02821 or JOLBCOOK_03439

211. L-phenylalanine transport via diffusion (extracellular to periplasm) (PHEtex)
   L-Phenylalanine [extracellular space] ⇌ L-Phenylalanine [periplasm]
   Genes: JOLBCOOK_00691 or JOLBCOOK_00818 or JOLBCOOK_01977 or JOLBCOOK_02821 or JOLBCOOK_03439

212. Phosphate transport via diffusion (extracellular to periplasm) (PItex)
   Phosphate [extracellular space] ⇌ Phosphate [periplasm]
   Genes: JOLBCOOK_00691 or JOLBCOOK_00818 or JOLBCOOK_01977 or JOLBCOOK_02427 or JOLBCOOK_02821 or JOLBCOOK_03439 or JOLBCOOK_04245

213. Pantothenate transport via diffusion (extracellular to periplasm) (PNTOtex)
   (R)-Pantothenate [extracellular space] ⇌ (R)-Pantothenate [periplasm]
   Genes: JOLBCOOK_00691 or JOLBCOOK_00818 or JOLBCOOK_01977 or JOLBCOOK_02821 or JOLBCOOK_03439

214. Propionate transport via diffusion (PPAtex)
   Propionate (n-C3:0) [extracellular space] ⇌ Propionate (n-C3:0) [periplasm]
   Genes: JOLBCOOK_00691 or JOLBCOOK_00818 or JOLBCOOK_01977 or JOLBCOOK_02427 or JOLBCOOK_02821 or JOLBCOOK_03439 or JOLBCOOK_04245

215. 3-phenylpropionate transport via diffusion (extracellular to periplasm) (PPPNtex)
   Phenylpropanoate [extracellular space] ⇌ Phenylpropanoate [periplasm]
   Genes: JOLBCOOK_00691 or JOLBCOOK_00818 or JOLBCOOK_01977 or JOLBCOOK_02821 or JOLBCOOK_03439

216. Phosphonate transport via diffusion (extracellular to periplasm) (PPTtex)
   Phosphonate [extracellular space] ⇌ Phosphonate [periplasm]
   Genes: JOLBCOOK_00691 or JOLBCOOK_00818 or JOLBCOOK_01977 or JOLBCOOK_02821 or JOLBCOOK_03439

217. L-Prolinylglycine transport via diffusion (extracellular to periplasm) (PROGLYtex)
   L-Prolinylglycine [extracellular space] ⇌ L-Prolinylglycine [periplasm]
   Genes: JOLBCOOK_00691 or JOLBCOOK_00818 or JOLBCOOK_01977 or JOLBCOOK_02821 or JOLBCOOK_03439

218. L-proline transport via diffusion (extracellular to periplasm) (PROtex)
   L-Proline [extracellular space] ⇌ L-Proline [periplasm]
   Genes: JOLBCOOK_00691 or JOLBCOOK_00818 or JOLBCOOK_01977 or JOLBCOOK_02821 or JOLBCOOK_03439

219. Phospho-L-serine transport via diffusion (extracellular to periplasm) (PSERtex)
   O-Phospho-L-serine [extracellular space] ⇌ O-Phospho-L-serine [periplasm]
   Genes: JOLBCOOK_00691 or JOLBCOOK_00818 or JOLBCOOK_01977 or JOLBCOOK_02821 or JOLBCOOK_03439

220. Pseudouridine transport via diffusion (extracellular to periplasm) (PSURItex)
   Pseudouridine [extracellular space] ⇌ Pseudouridine [periplasm]
   Genes: JOLBCOOK_00691 or JOLBCOOK_00818 or JOLBCOOK_02821 or JOLBCOOK_03439

221. Putrescine transport via diffusion (extracellular to periplasm) (PTRCtex)
   Putrescine [extracellular space] ⇌ Putrescine [periplasm]
   Genes: JOLBCOOK_00691 or JOLBCOOK_00818 or JOLBCOOK_01977 or JOLBCOOK_02821 or JOLBCOOK_03439

222. Pyridoxamine transport via diffusion (extracellular) (PYDAMtex)
   Pyridoxamine [extracellular space] ⇌ Pyridoxamine [periplasm]
   Genes: JOLBCOOK_00691 or JOLBCOOK_00818 or JOLBCOOK_01977 or JOLBCOOK_02821 or JOLBCOOK_03439

223. Pyridoxine transport via diffusion (extracellular) (PYDXNtex)
   Pyridoxine [extracellular space] ⇌ Pyridoxine [periplasm]
   Genes: JOLBCOOK_00691 or JOLBCOOK_00818 or JOLBCOOK_01977 or JOLBCOOK_02821 or JOLBCOOK_03439

224. Pyridoxal transport via diffusion (extracellular) (PYDXtex)
   Pyridoxal [extracellular space] ⇌ Pyridoxal [periplasm]
   Genes: JOLBCOOK_00691 or JOLBCOOK_00818 or JOLBCOOK_01977 or JOLBCOOK_02821 or JOLBCOOK_03439

225. Pyruvate transport via diffusion (extracellular to periplasm) (PYRtex)
   Pyruvate [extracellular space] ⇌ Pyruvate [periplasm]
   Genes: JOLBCOOK_00691 or JOLBCOOK_00818 or JOLBCOOK_01977 or JOLBCOOK_02427 or JOLBCOOK_02821 or JOLBCOOK_03439 or JOLBCOOK_04245

226. Quinate transport via diffusion (extracellular to periplasm) (QUIN2tex)
   Quinate [extracellular space] ⇌ Quinate [periplasm]
   Genes: JOLBCOOK_00691 or JOLBCOOK_00818 or JOLBCOOK_01977 or JOLBCOOK_02821 or JOLBCOOK_03439

227. Ribose 5-phosphate transport via diffusion (extracellular to periplasm) (R5Ptex)
   Alpha-D-Ribose 5-phosphate [extracellular space] ⇌ Alpha-D-Ribose 5-phosphate [periplasm]
   Genes: JOLBCOOK_00691 or JOLBCOOK_00818 or JOLBCOOK_01977 or JOLBCOOK_02821 or JOLBCOOK_03439

228. Raffinose transport transport via diffusion extracellular to periplasm (RAFFtex)
   Raffinose [extracellular space] ⇌ Raffinose [periplasm]
   Genes: JOLBCOOK_00691 or JOLBCOOK_00818 or JOLBCOOK_01977 or JOLBCOOK_02821 or JOLBCOOK_03439

229. Ribose transport via diffusion (extracellular to periplasm) (RIBtex)
   D-Ribose [extracellular space] ⇌ D-Ribose [periplasm]
   Genes: JOLBCOOK_00691 or JOLBCOOK_00818 or JOLBCOOK_01977 or JOLBCOOK_02821 or JOLBCOOK_03439

230. L-rhamnose transport via diffusion (extracellular to periplasm) (RMNtex)
   L-Rhamnose [extracellular space] ⇌ L-Rhamnose [periplasm]
   Genes: JOLBCOOK_00691 or JOLBCOOK_00818 or JOLBCOOK_01977 or JOLBCOOK_02821 or JOLBCOOK_03439

231. D-sorbitol transport via diffusion (extracellular to periplasm) (SBTtex)
   D-Sorbitol [extracellular space] ⇌ D-Sorbitol [periplasm]
   Genes: JOLBCOOK_00691 or JOLBCOOK_00818 or JOLBCOOK_01977 or JOLBCOOK_02821 or JOLBCOOK_03439

232. Selenate transport via diffusion (extracellular to periplasm) (SELtex)
   Selenate [extracellular space] ⇌ Selenate [periplasm]
   Genes: JOLBCOOK_00691 or JOLBCOOK_00818 or JOLBCOOK_01977 or JOLBCOOK_02821 or JOLBCOOK_03439

233. L-serine transport via diffusion (extracellular to periplasm) (SERtex)
   L-Serine [extracellular space] ⇌ L-Serine [periplasm]
   Genes: JOLBCOOK_00691 or JOLBCOOK_00818 or JOLBCOOK_01977 or JOLBCOOK_02821 or JOLBCOOK_03439

234. Shikimate transport via diffusion (extracellular to periplasm) (SKMtex)
   Shikimate [extracellular space] ⇌ Shikimate [periplasm]
   Genes: JOLBCOOK_00691 or JOLBCOOK_00818 or JOLBCOOK_01977 or JOLBCOOK_02821 or JOLBCOOK_03439

235. Selenite transport via diffusion (extracellular to periplasm) (SLNTtex)
   Selenite [extracellular space] ⇌ Selenite [periplasm]
   Genes: JOLBCOOK_00691 or JOLBCOOK_00818 or JOLBCOOK_01977 or JOLBCOOK_02821 or JOLBCOOK_03439

236. Sulfite transport via diffusion (extracellular to periplasm) (SO3tex)
   Sulfite [extracellular space] ⇌ Sulfite [periplasm]
   Genes: JOLBCOOK_00691 or JOLBCOOK_00818 or JOLBCOOK_01977 or JOLBCOOK_02427 or JOLBCOOK_02821 or JOLBCOOK_03439 or JOLBCOOK_04245

237. Sulfate transport via diffusion (extracellular to periplasm) (SO4tex)
   Sulfate [extracellular space] ⇌ Sulfate [periplasm]
   Genes: JOLBCOOK_00691 or JOLBCOOK_00818 or JOLBCOOK_01977 or JOLBCOOK_02427 or JOLBCOOK_02821 or JOLBCOOK_03439 or JOLBCOOK_04245

238. Spermidine transport via diffusion (extracellular to periplasm) (SPMDtex)
   Spermidine [extracellular space] ⇌ Spermidine [periplasm]
   Genes: JOLBCOOK_00691 or JOLBCOOK_00818 or JOLBCOOK_01977 or JOLBCOOK_02821 or JOLBCOOK_03439

239. Succinate transport via diffusion (extracellular to periplasm) (SUCCtex)
   Succinate [extracellular space] ⇌ Succinate [periplasm]
   Genes: JOLBCOOK_00691 or JOLBCOOK_00818 or JOLBCOOK_01977 or JOLBCOOK_02821 or JOLBCOOK_03439

240. Sucrose transport transport via diffusion (extracellular to periplasm) (SUCRtex)
   Sucrose [extracellular space] ⇌ Sucrose [periplasm]
   Genes: JOLBCOOK_00691 or JOLBCOOK_00818 or JOLBCOOK_01977 or JOLBCOOK_02821 or JOLBCOOK_03439 or JOLBCOOK_03555

241. Sucrose transport via permease (SUCtpp)
   Sucrose [periplasm] → Sucrose [cytosol]
   Genes: JOLBCOOK_00333

242. Sulfoaceate transport via diffusion (extracellular to periplasm) (SULFACtex)
   Sulfoacetate [extracellular space] ⇌ Sulfoacetate [periplasm]
   Genes: JOLBCOOK_00691 or JOLBCOOK_00818 or JOLBCOOK_01977 or JOLBCOOK_02427 or JOLBCOOK_02821 or JOLBCOOK_03439 or JOLBCOOK_04245

243. D Tagatose transport via diffusion extracellular to periplasm (TAGtex)
   D-Tagatose [extracellular space] ⇌ D-Tagatose [periplasm]
   Genes: JOLBCOOK_00818 or JOLBCOOK_01977 or JOLBCOOK_02821 or JOLBCOOK_03439

244. D-tartrate transport via diffusion (extracellular to periplasm) (TARTRDtex)
   D-tartrate [extracellular space] ⇌ D-tartrate [periplasm]
   Genes: JOLBCOOK_00691 or JOLBCOOK_00818 or JOLBCOOK_01977 or JOLBCOOK_02821 or JOLBCOOK_03439

245. Tartrate transport via diffusion (extracellular to periplasm) (TARTRtex)
   L-tartrate [extracellular space] ⇌ L-tartrate [periplasm]
   Genes: JOLBCOOK_00691 or JOLBCOOK_00818 or JOLBCOOK_01977 or JOLBCOOK_02821 or JOLBCOOK_03439

246. Taurine transport via diffusion (extracellular to periplasm) (TAURtex)
   Taurine [extracellular space] ⇌ Taurine [periplasm]
   Genes: JOLBCOOK_00691 or JOLBCOOK_00818 or JOLBCOOK_01977 or JOLBCOOK_02427 or JOLBCOOK_02821 or JOLBCOOK_03439 or JOLBCOOK_04245

247. Thiocyanate transport via diffusion (extracellular to periplasm) (TCYNTtex)
   Thiocyanate [extracellular space] ⇌ Thiocyanate [periplasm]
   Genes: JOLBCOOK_00691 or JOLBCOOK_00818 or JOLBCOOK_01977 or JOLBCOOK_02821 or JOLBCOOK_03439

248. Tetrathionate transport via diffusion extracellular to periplasm (TETtex)
   Tetrathionate [extracellular space] ⇌ Tetrathionate [periplasm]
   Genes: JOLBCOOK_00818 or JOLBCOOK_01977 or JOLBCOOK_02821 or JOLBCOOK_03439

249. Thymidine transport via diffusion (extracellular to periplasm) (THMDtex)
   Thymidine [extracellular space] ⇌ Thymidine [periplasm]
   Genes: JOLBCOOK_00691 or JOLBCOOK_00818 or JOLBCOOK_01977 or JOLBCOOK_02821 or JOLBCOOK_03439

250. Thiamine transport via diffusion (extracellular to periplasm) (THMtex)
   Thiamin [extracellular space] ⇌ Thiamin [periplasm]
   Genes: JOLBCOOK_00691 or JOLBCOOK_00818 or JOLBCOOK_01977 or JOLBCOOK_02821 or JOLBCOOK_03439

251. Phospho-L-threonine transport via diffusion (extracellular to periplasm) (THRPtex)
   L-Threonine O-3-phosphate [extracellular space] ⇌ L-Threonine O-3-phosphate [periplasm]
   Genes: JOLBCOOK_00691 or JOLBCOOK_00818 or JOLBCOOK_01977 or JOLBCOOK_02821 or JOLBCOOK_03439

252. L-threonine transport via diffusion (extracellular to periplasm) (THRtex)
   L-Threonine [extracellular space] ⇌ L-Threonine [periplasm]
   Genes: JOLBCOOK_00691 or JOLBCOOK_00818 or JOLBCOOK_01977 or JOLBCOOK_02821 or JOLBCOOK_03439

253. Thymine transport via diffusion (extracellular to periplasm) (THYMtex)
   Thymine [extracellular space] ⇌ Thymine [periplasm]
   Genes: JOLBCOOK_00691 or JOLBCOOK_00818 or JOLBCOOK_01977 or JOLBCOOK_02821 or JOLBCOOK_03439

254. Trimethylamine N-oxide transport via diffusion (extracellular to periplasm) (TMAOtex)
   Trimethylamine N-oxide [extracellular space] ⇌ Trimethylamine N-oxide [periplasm]
   Genes: JOLBCOOK_00691 or JOLBCOOK_00818 or JOLBCOOK_01977 or JOLBCOOK_02821 or JOLBCOOK_03439

255. Trimethylamine transport via diffusion (extracellular to periplasm) (TMAtex)
   Trimethylamine [extracellular space] ⇌ Trimethylamine [periplasm]
   Genes: JOLBCOOK_00691 or JOLBCOOK_00818 or JOLBCOOK_01977 or JOLBCOOK_02821 or JOLBCOOK_03439

256. Trehalose transport via diffusion (extracellular to periplasm) (TREtex)
   Trehalose [extracellular space] ⇌ Trehalose [periplasm]
   Genes: JOLBCOOK_00691 or JOLBCOOK_00818 or JOLBCOOK_01977 or JOLBCOOK_02821 or JOLBCOOK_03439

257. L-tryptophan transport via diffusion (extracellular to periplasm) (TRPtex)
   L-Tryptophan [extracellular space] ⇌ L-Tryptophan [periplasm]
   Genes: JOLBCOOK_00691 or JOLBCOOK_00818 or JOLBCOOK_01977 or JOLBCOOK_02821 or JOLBCOOK_03439

258. Thiosulfate transport via diffusion (extracellular to periplasm) (TSULtex)
   Thiosulfate [extracellular space] ⇌ Thiosulfate [periplasm]
   Genes: JOLBCOOK_00691 or JOLBCOOK_00818 or JOLBCOOK_01977 or JOLBCOOK_02427 or JOLBCOOK_02821 or JOLBCOOK_03439 or JOLBCOOK_04245

259. Tetracycline transport via diffusion (extracellular to periplasm) (TTRCYCtex)
   Tetracycline [extracellular space] ⇌ Tetracycline [periplasm]
   Genes: JOLBCOOK_00691 or JOLBCOOK_00818 or JOLBCOOK_01977 or JOLBCOOK_02821 or JOLBCOOK_03439

260. Tyramine transport via diffusion (extracellular to periplasm) (TYMtex)
   Tyramine [extracellular space] ⇌ Tyramine [periplasm]
   Genes: JOLBCOOK_00691 or JOLBCOOK_00818 or JOLBCOOK_01977 or JOLBCOOK_02821 or JOLBCOOK_03439

261. Phopho-L-tyrosine transport via diffusion (extracellular to periplasm) (TYRPtex)
   Phosphotyrosine [extracellular space] ⇌ Phosphotyrosine [periplasm]
   Genes: JOLBCOOK_00691 or JOLBCOOK_00818 or JOLBCOOK_01977 or JOLBCOOK_02821 or JOLBCOOK_03439

262. L-tyrosine transport via diffusion (extracellular to periplasm) (TYRtex)
   L-Tyrosine [extracellular space] ⇌ L-Tyrosine [periplasm]
   Genes: JOLBCOOK_00691 or JOLBCOOK_00818 or JOLBCOOK_01977 or JOLBCOOK_02821 or JOLBCOOK_03439

263. UDP-N-acetyl-D-glucosamine transport via diffusion (extracellular to periplasm) (UACGAMtex)
   UDP-N-acetyl-D-glucosamine [extracellular space] ⇌ UDP-N-acetyl-D-glucosamine [periplasm]
   Genes: JOLBCOOK_00691 or JOLBCOOK_00818 or JOLBCOOK_01977 or JOLBCOOK_02821 or JOLBCOOK_03439

264. UDP-N-acetyl-D-galactosamine transport via diffusion (extracellular to periplasm) (UDPACGALtex)
   UDP-N-acetyl-D-galactosamine [extracellular space] ⇌ UDP-N-acetyl-D-galactosamine [periplasm]
   Genes: JOLBCOOK_00691 or JOLBCOOK_00818 or JOLBCOOK_01977 or JOLBCOOK_02821 or JOLBCOOK_03439

265. UDPgalactose transport via diffusion (extracellular to periplasm) (UDPGALtex)
   UDPgalactose [extracellular space] ⇌ UDPgalactose [periplasm]
   Genes: JOLBCOOK_00691 or JOLBCOOK_00818 or JOLBCOOK_01977 or JOLBCOOK_02821 or JOLBCOOK_03439

266. UDP-D-glucuronate transport via diffusion (extracellular to periplasm) (UDPGLCURtex)
   UDP-D-glucuronate [extracellular space] ⇌ UDP-D-glucuronate [periplasm]
   Genes: JOLBCOOK_00691 or JOLBCOOK_00818 or JOLBCOOK_01977 or JOLBCOOK_02821 or JOLBCOOK_03439

267. UDPglucose transport via diffusion (extracellular to periplasm) (UDPGtex)
   UDPglucose [extracellular space] ⇌ UDPglucose [periplasm]
   Genes: JOLBCOOK_00691 or JOLBCOOK_00818 or JOLBCOOK_01977 or JOLBCOOK_02821 or JOLBCOOK_03439

268. UMP transport via diffusion (extracellular to periplasm) (UMPtex)
   UMP [extracellular space] ⇌ UMP [periplasm]
   Genes: JOLBCOOK_00691 or JOLBCOOK_00818 or JOLBCOOK_01977 or JOLBCOOK_02821 or JOLBCOOK_03439

269. Uric acid transport (URATEtex)
   Urate [extracellular space] ⇌ Urate [periplasm]
   Genes: JOLBCOOK_00691 or JOLBCOOK_00818 or JOLBCOOK_02821 or JOLBCOOK_03439

270. Uracil transport via diffusion (extracellular to periplasm) (URAtex)
   Uracil [extracellular space] ⇌ Uracil [periplasm]
   Genes: JOLBCOOK_00691 or JOLBCOOK_00818 or JOLBCOOK_01977 or JOLBCOOK_02821 or JOLBCOOK_03439

271. Urea transport via diffusion (extracellular to periplasm) (UREAtex)
   Urea [extracellular space] ⇌ Urea [periplasm]
   Genes: JOLBCOOK_00691 or JOLBCOOK_00818 or JOLBCOOK_01977 or JOLBCOOK_02821 or JOLBCOOK_03439

272. L-valine transport via diffusion (extracellular to periplasm) (VALtex)
   L-Valine [extracellular space] ⇌ L-Valine [periplasm]
   Genes: JOLBCOOK_00691 or JOLBCOOK_00818 or JOLBCOOK_01977 or JOLBCOOK_02427 or JOLBCOOK_02821 or JOLBCOOK_03439 or JOLBCOOK_04245

273. Xanthine transport via diffusion (extracellular to periplasm) (XANtex)
   Xanthine [extracellular space] ⇌ Xanthine [periplasm]
   Genes: JOLBCOOK_00691 or JOLBCOOK_00818 or JOLBCOOK_01977 or JOLBCOOK_02821 or JOLBCOOK_03439

274. XMP transport via diffusion (extracellular to periplasm) (XMPtex)
   Xanthosine 5'-phosphate [extracellular space] ⇌ Xanthosine 5'-phosphate [periplasm]
   Genes: JOLBCOOK_00691 or JOLBCOOK_00818 or JOLBCOOK_01977 or JOLBCOOK_02821 or JOLBCOOK_03439

275. Xanthosine transport via diffusion (extracellular to periplasm) (XTSNtex)
   Xanthosine [extracellular space] ⇌ Xanthosine [periplasm]
   Genes: JOLBCOOK_00691 or JOLBCOOK_00818 or JOLBCOOK_01977 or JOLBCOOK_02821 or JOLBCOOK_03439

276. L-xylulose transport via diffusion (extracellular to periplasm) (XYLUtex)
   L-Xylulose [extracellular space] ⇌ L-Xylulose [periplasm]
   Genes: JOLBCOOK_00691 or JOLBCOOK_00818 or JOLBCOOK_01977 or JOLBCOOK_02821 or JOLBCOOK_03439

277. D-xylose transport via diffusion (extracellular to periplasm) (XYLtex)
   D-Xylose [extracellular space] ⇌ D-Xylose [periplasm]
   Genes: JOLBCOOK_00691 or JOLBCOOK_00818 or JOLBCOOK_01977 or JOLBCOOK_02821 or JOLBCOOK_03439

278. Zinc (Zn+2) transport via diffusion (extracellular to periplasm) (Zn2tex)
   Zinc [extracellular space] ⇌ Zinc [periplasm]
   Genes: JOLBCOOK_00691 or JOLBCOOK_00818 or JOLBCOOK_01977 or JOLBCOOK_02427 or JOLBCOOK_02821 or JOLBCOOK_03439 or JOLBCOOK_04245